Sphingolipid metabolism in Yarrowia lipolytica
Subsystem of Genome-scale model of Yarrowia lipolytica W29 (yhong075-sketch/iyali26_gem), a genome-scale metabolic model of Yarrowia lipolytica. It holds 105 reactions and 16 genes.

reaction | equation | compartment | EC | gene rule | PMID
IPS phospholipase C | H2O + mannosylinositol phosphorylceramide A (C24) → ceramide-1-(C24) + mannose-1D-myo-inositol 1-phosphate | endoplasmic reticulum | - | YALI1_D23128g [YALI1D23128g] | -
ceramide-1 hydroxylase (24C) | H+_p+1 + NADPH + ceramide-1-(C24) + oxygen → NADP(+)_C21H28N7O17P3 + ceramide-2-(C24) + H2O | endoplasmic reticulum | - | YALI1_E20626g [YALI1E20626g] | -
ceramide-3 synthase (24C) | H+_p+1 + NADPH + oxygen + ceramide-2-(C24) → NADP(+)_C21H28N7O17P3 + H2O + ceramide-3-(C24) | endoplasmic reticulum | 1.-.-.- | YALI1_F17082g [YALI1F17082g] | -
ceramide-4 synthase (24C) | H+_p+1 + NADPH + oxygen + ceramide-3-(C24) → NADP(+)_C21H28N7O17P3 + H2O + ceramide-4-(C24) | endoplasmic reticulum | 1.-.-.- | YALI1_F17082g [YALI1F17082g] | -
dihydroceramidase | ceramide-2-(C24) + H2O → phytosphingosine + lignoceric acid | endoplasmic reticulum | - | YALI1_D25664g [YALI1D25664g] | -
ceramide-2 synthase (24C) | tetracosanoyl-CoA + phytosphingosine → CoA + ceramide-2-(C24) | endoplasmic reticulum | - | YALI1_F09542g [YALI1F09542g] | -
ceramide-2 synthase (26C) | hexacosanoyl-CoA + phytosphingosine → CoA + ceramide-2-(C26) | endoplasmic reticulum | 2.3.1.24 | YALI1_F09542g [YALI1F09542g] | -
ceramide-3 synthase (26C) | H+_p+1 + NADPH + oxygen + ceramide-2-(C26) → NADP(+)_C21H28N7O17P3 + H2O + ceramide-3-(C26) | endoplasmic reticulum | 1.-.-.- | YALI1_F17082g [YALI1F17082g] | -
ceramide-4 synthase (26C) | H+_p+1 + NADPH + oxygen + ceramide-3-(C26) → NADP(+)_C21H28N7O17P3 + H2O + ceramide-4-(C26) | endoplasmic reticulum | 1.-.-.- | YALI1_F17082g [YALI1F17082g] | -
dihydroceramidase | ceramide-2-(C26) + H2O → phytosphingosine + cerotic acid | endoplasmic reticulum | - | YALI1_D25664g [YALI1D25664g] | -
phytoceramidase | phytosphingosine + lignoceric acid → ceramide-2-(C24) + H2O | endoplasmic reticulum | 3.5.1.23 | YALI1_D25664g [YALI1D25664g] | -
phytoceramidase | phytosphingosine + cerotic acid → ceramide-2-(C26) + H2O | endoplasmic reticulum | 3.5.1.23 | YALI1_D25664g [YALI1D25664g] | -
sphingolipid long chain base kinase (phytosphingosine) | phytosphingosine + ATP → phytosphingosine 1-phosphate + ADP | endoplasmic reticulum | 2.7.1.91 | YALI1_B14826g [YALI1B14826g] | -
Phytosphingosine phosphate lyase | phytosphingosine 1-phosphate → 2-hydroxyhexadecanal + O-phosphoethanolamine + H+_p+1 | endoplasmic reticulum | 4.1.2.27 | COBRAProtein583 [YALI1E33285g] | -
3-dehydrosphinganine reductase | 3-ketosphinganine + H+_p+1 + NADPH → NADP(+)_C21H28N7O17P3 + sphinganine | endoplasmic reticulum | 1.1.1.102 | COBRAProtein42 [YALI1B22883g] | -
ceramide-1 synthase (24C) | sphinganine + tetracosanoyl-CoA → CoA + ceramide-1-(C24) + H+_p+1 | endoplasmic reticulum | - | YALI1_F09542g [YALI1F09542g] | -
ceramide-1 hydroxylase (24C) | H+_p+1 + NADPH + ceramide-1-(C24) + oxygen → NADP(+)_C21H28N7O17P3 + H2O + ceramide-2'-(C24) | endoplasmic reticulum | 1.-.-.- | YALI1_F17082g [YALI1F17082g] | -
ceramide-1 hydroxylase (26C) | H+_p+1 + NADPH + oxygen + ceramide-1-(C26) → NADP(+)_C21H28N7O17P3 + H2O + ceramide-2-(C26) | endoplasmic reticulum | - | YALI1_E20626g [YALI1E20626g] | -
ceramide-1 hydroxylase (26C) | H+_p+1 + NADPH + oxygen + ceramide-1-(C26) → NADP(+)_C21H28N7O17P3 + H2O + ceramide-2'-(C26) | endoplasmic reticulum | 1.-.-.- | YALI1_F17082g [YALI1F17082g] | -
dihydroceramidase | sphinganine + lignoceric acid ⇌ ceramide-1-(C24) + H2O + H+_p+1 | endoplasmic reticulum | - | YALI1_D25664g [YALI1D25664g] | -
dihydroceramidase | sphinganine + cerotic acid ⇌ ceramide-1-(C26) + H2O + H+_p+1 | endoplasmic reticulum | - | YALI1_D25664g [YALI1D25664g] | -
serine palmitotransferase | palmitoyl-CoA + L-serine + H+_p+1 → 3-ketosphinganine + CoA + CO2 | endoplasmic reticulum | 2.3.1.50 | YALI1_C04265g [YALI1C04265g] and YALI1_F20637g [YALI1F20637g] | -
sphingoid base-phosphate phosphatase (sphinganine 1-phosphatase) | H2O + sphinganine 1-phosphate + H+_p+1 → sphinganine + phosphate | endoplasmic reticulum | 3.1.3.4, 3.1.3.- | YALI1_E25290g [YALI1E25290g] or YALI1_C15776g [YALI1C15776g] | -
ceramide-1 synthase (26C) | sphinganine + hexacosanoyl-CoA → CoA + ceramide-1-(C26) + H+_p+1 | endoplasmic reticulum | 2.3.1.24 | YALI1_F09542g [YALI1F09542g] | -
dihydroceramide, NADPH: oxygen oxidoreductase | H+_p+1 + NADPH + oxygen + Dihydroceramide → NADP(+)_C21H28N7O17P3 + H2O + Phytoceramide | endoplasmic reticulum | - | YALI1_E20626g [YALI1E20626g] | -
phytosphingosine synthesis | NADPH + sphinganine + oxygen → NADP(+)_C21H28N7O17P3 + H2O + phytosphingosine | endoplasmic reticulum | 2.7.1.17, 1.14.13.169 | YALI1_E20626g [YALI1E20626g] | -
sphingolipid long chain base kinase (sphinganine) | sphinganine + ATP → sphinganine 1-phosphate + ADP + H+_p+1 | endoplasmic reticulum | 2.7.1.91 | YALI1_B14826g [YALI1B14826g] | -
sphinganine phosphate lyase | sphinganine 1-phosphate → O-phosphoethanolamine + hexadecanal + H+_p+1 | endoplasmic reticulum | 4.1.2.27 | COBRAProtein583 [YALI1E33285g] | -
acyl-CoA:sphingosine N-acyltransferase | ceramide-1-(C24) + Acyl-coA → CoA + Dihydroceramide | endoplasmic reticulum | 2.3.1.24, 2.3.1.297, 2.3.1.291, 2.3.1.298 | YALI1_F09542g [YALI1F09542g] or YALI1_D05038g [YALI1D05038g] | -
sphingoid base-phosphate phosphatase (phytosphingosine 1-phosphate) | H2O + phytosphingosine 1-phosphate → phytosphingosine + phosphate | endoplasmic reticulum | 3.1.3.4, 3.1.3.- | YALI1_E25290g [YALI1E25290g] | -
IPS phospholipase C | H2O + mannosylinositol phosphorylceramide A (C26) → ceramide-1-(C26) + mannose-1D-myo-inositol 1-phosphate | endoplasmic reticulum | - | YALI1_D23128g [YALI1D23128g] | -
IPS phospholipase C | H2O + mannosylinositol phosphorylceramide B' (C24) → ceramide-2'-(C24) + mannose-1D-myo-inositol 1-phosphate | endoplasmic reticulum | - | YALI1_D23128g [YALI1D23128g] | -
IPS phospholipase C | H2O + mannosylinositol phosphorylceramide B' (C26) → ceramide-2'-(C26) + mannose-1D-myo-inositol 1-phosphate | endoplasmic reticulum | - | YALI1_D23128g [YALI1D23128g] | -
IPS phospholipase C | H2O + mannosylinositol phosphorylceramide B (C24) → ceramide-2-(C24) + mannose-1D-myo-inositol 1-phosphate | endoplasmic reticulum | - | YALI1_D23128g [YALI1D23128g] | -
IPS phospholipase C | H2O + mannosylinositol phosphorylceramide B (C26) → ceramide-2-(C26) + mannose-1D-myo-inositol 1-phosphate | endoplasmic reticulum | - | YALI1_D23128g [YALI1D23128g] | -
IPS phospholipase C | H2O + mannosylinositol phosphorylceramide C (C24) → ceramide-3-(C24) + mannose-1D-myo-inositol 1-phosphate | endoplasmic reticulum | - | YALI1_D23128g [YALI1D23128g] | -
IPS phospholipase C | H2O + mannosylinositol phosphorylceramide C (C26) → ceramide-3-(C26) + mannose-1D-myo-inositol 1-phosphate | endoplasmic reticulum | - | YALI1_D23128g [YALI1D23128g] | -
IPS phospholipase C | H2O + mannosylinositol phosphorylceramide D (C24) → ceramide-4-(C24) + mannose-1D-myo-inositol 1-phosphate | endoplasmic reticulum | - | YALI1_D23128g [YALI1D23128g] | -
IPS phospholipase C | H2O + mannosylinositol phosphorylceramide D (C26) → ceramide-4-(C26) + mannose-1D-myo-inositol 1-phosphate | endoplasmic reticulum | - | YALI1_D23128g [YALI1D23128g] | -
IPS phospholipase C | H2O + inositol phosphomannosylinositol phosphoceramide A (C24) → ceramide-1-(C24) + mannose-(1D-myo-inositol 1-phosphate)2 | endoplasmic reticulum | - | YALI1_D23128g [YALI1D23128g] | -
IPS phospholipase C | H2O + inositol phosphomannosylinositol phosphoceramide A (C26) → ceramide-1-(C26) + mannose-(1D-myo-inositol 1-phosphate)2 | endoplasmic reticulum | - | YALI1_D23128g [YALI1D23128g] | -
IPS phospholipase C | H2O + inositol phosphomannosylinositol phosphoceramide B' (C24) → ceramide-2'-(C24) + mannose-(1D-myo-inositol 1-phosphate)2 | endoplasmic reticulum | - | YALI1_D23128g [YALI1D23128g] | -
IPS phospholipase C | H2O + inositol phosphomannosylinositol phosphoceramide B' (C26) → ceramide-2'-(C26) + mannose-(1D-myo-inositol 1-phosphate)2 | endoplasmic reticulum | - | YALI1_D23128g [YALI1D23128g] | -
IPS phospholipase C | H2O + inositol phosphomannosylinositol phosphoceramide B (C24) → ceramide-2-(C24) + mannose-(1D-myo-inositol 1-phosphate)2 | endoplasmic reticulum | - | YALI1_D23128g [YALI1D23128g] | -
IPS phospholipase C | H2O + inositol phosphomannosylinositol phosphoceramide B (C26) → ceramide-2-(C26) + mannose-(1D-myo-inositol 1-phosphate)2 | endoplasmic reticulum | - | YALI1_D23128g [YALI1D23128g] | -
IPS phospholipase C | H2O + inositol phosphomannosylinositol phosphoceramide C (C24) → ceramide-3-(C24) + mannose-(1D-myo-inositol 1-phosphate)2 | endoplasmic reticulum | - | YALI1_D23128g [YALI1D23128g] | -
IPS phospholipase C | H2O + inositol phosphomannosylinositol phosphoceramide C (C26) → ceramide-3-(C26) + mannose-(1D-myo-inositol 1-phosphate)2 | endoplasmic reticulum | - | YALI1_D23128g [YALI1D23128g] | -
IPS phospholipase C | H2O + inositol phosphomannosylinositol phosphoceramide D (C24) → ceramide-4-(C24) + mannose-(1D-myo-inositol 1-phosphate)2 | endoplasmic reticulum | - | YALI1_D23128g [YALI1D23128g] | -
IPS phospholipase C | H2O + inositol phosphomannosylinositol phosphoceramide D (C26) → ceramide-4-(C26) + mannose-(1D-myo-inositol 1-phosphate)2 | endoplasmic reticulum | - | YALI1_D23128g [YALI1D23128g] | -
IPS phospholipase C | H2O + inositol-P-ceramide A (C24) → 1D-myo-inositol 3-phosphate + ceramide-1-(C24) | mitochondria | - | YALI1_D23128g [YALI1D23128g] | -
IPS phospholipase C | H2O + inositol-P-ceramide A (C26) → 1D-myo-inositol 3-phosphate + ceramide-1-(C26) | mitochondria | - | YALI1_D23128g [YALI1D23128g] | -
IPS phospholipase C | H2O + inositol-P-ceramide B' (C24) → 1D-myo-inositol 3-phosphate + ceramide-2'-(C24) | mitochondria | - | YALI1_D23128g [YALI1D23128g] | -
IPS phospholipase C | H2O + inositol-P-ceramide B' (C26) → 1D-myo-inositol 3-phosphate + ceramide-2'-(C26) | mitochondria | - | YALI1_D23128g [YALI1D23128g] | -
IPS phospholipase C | H2O + inositol-P-ceramide B (C24) → 1D-myo-inositol 3-phosphate + ceramide-2-(C24) | mitochondria | - | YALI1_D23128g [YALI1D23128g] | -
IPS phospholipase C | H2O + inositol-P-ceramide B (C26) → 1D-myo-inositol 3-phosphate + ceramide-2-(C26) | mitochondria | - | YALI1_D23128g [YALI1D23128g] | -
IPS phospholipase C | H2O + inositol-P-ceramide C (C24) → 1D-myo-inositol 3-phosphate + ceramide-3-(C24) | mitochondria | - | YALI1_D23128g [YALI1D23128g] | -
IPS phospholipase C | H2O + inositol-P-ceramide C (C26) → 1D-myo-inositol 3-phosphate + ceramide-3-(C26) | mitochondria | - | YALI1_D23128g [YALI1D23128g] | -
IPS phospholipase C | H2O + inositol-P-ceramide D (C24) → 1D-myo-inositol 3-phosphate + ceramide-4-(C24) | mitochondria | - | YALI1_D23128g [YALI1D23128g] | -
IPS phospholipase C | H2O + inositol-P-ceramide D (C26) → 1D-myo-inositol 3-phosphate + ceramide-4-(C26) | mitochondria | - | YALI1_D23128g [YALI1D23128g] | -
IPS phospholipase C | H2O + mannosylinositol phosphorylceramide A (C24) → ceramide-1-(C24) + mannose-1D-myo-inositol 1-phosphate | mitochondria | - | YALI1_D23128g [YALI1D23128g] | -
IPS phospholipase C | H2O + mannosylinositol phosphorylceramide A (C26) → ceramide-1-(C26) + mannose-1D-myo-inositol 1-phosphate | mitochondria | - | YALI1_D23128g [YALI1D23128g] | -
IPS phospholipase C | H2O + mannosylinositol phosphorylceramide B' (C24) → ceramide-2'-(C24) + mannose-1D-myo-inositol 1-phosphate | mitochondria | - | YALI1_D23128g [YALI1D23128g] | -
IPS phospholipase C | H2O + mannosylinositol phosphorylceramide B' (C26) → ceramide-2'-(C26) + mannose-1D-myo-inositol 1-phosphate | mitochondria | - | YALI1_D23128g [YALI1D23128g] | -
IPS phospholipase C | H2O + mannosylinositol phosphorylceramide B (C24) → ceramide-2-(C24) + mannose-1D-myo-inositol 1-phosphate | mitochondria | - | YALI1_D23128g [YALI1D23128g] | -
IPS phospholipase C | H2O + mannosylinositol phosphorylceramide B (C26) → ceramide-2-(C26) + mannose-1D-myo-inositol 1-phosphate | mitochondria | - | YALI1_D23128g [YALI1D23128g] | -
IPS phospholipase C | H2O + mannosylinositol phosphorylceramide C (C24) → ceramide-3-(C24) + mannose-1D-myo-inositol 1-phosphate | mitochondria | - | YALI1_D23128g [YALI1D23128g] | -
IPS phospholipase C | H2O + mannosylinositol phosphorylceramide C (C26) → ceramide-3-(C26) + mannose-1D-myo-inositol 1-phosphate | mitochondria | - | YALI1_D23128g [YALI1D23128g] | -
IPS phospholipase C | H2O + mannosylinositol phosphorylceramide D (C24) → ceramide-4-(C24) + mannose-1D-myo-inositol 1-phosphate | mitochondria | - | YALI1_D23128g [YALI1D23128g] | -
IPS phospholipase C | H2O + mannosylinositol phosphorylceramide D (C26) → ceramide-4-(C26) + mannose-1D-myo-inositol 1-phosphate | mitochondria | - | YALI1_D23128g [YALI1D23128g] | -
IPS phospholipase C | H2O + inositol phosphomannosylinositol phosphoceramide A (C24) → ceramide-1-(C24) + mannose-(1D-myo-inositol 1-phosphate)2 | mitochondria | - | YALI1_D23128g [YALI1D23128g] | -
IPS phospholipase C | H2O + inositol phosphomannosylinositol phosphoceramide A (C26) → ceramide-1-(C26) + mannose-(1D-myo-inositol 1-phosphate)2 | mitochondria | - | YALI1_D23128g [YALI1D23128g] | -
IPS phospholipase C | H2O + inositol phosphomannosylinositol phosphoceramide B' (C24) → ceramide-2'-(C24) + mannose-(1D-myo-inositol 1-phosphate)2 | mitochondria | - | YALI1_D23128g [YALI1D23128g] | -
IPS phospholipase C | H2O + inositol phosphomannosylinositol phosphoceramide B' (C26) → ceramide-2'-(C26) + mannose-(1D-myo-inositol 1-phosphate)2 | mitochondria | - | YALI1_D23128g [YALI1D23128g] | -
IPS phospholipase C | H2O + inositol phosphomannosylinositol phosphoceramide B (C24) → ceramide-2-(C24) + mannose-(1D-myo-inositol 1-phosphate)2 | mitochondria | - | YALI1_D23128g [YALI1D23128g] | -
IPS phospholipase C | H2O + inositol phosphomannosylinositol phosphoceramide B (C26) → ceramide-2-(C26) + mannose-(1D-myo-inositol 1-phosphate)2 | mitochondria | - | YALI1_D23128g [YALI1D23128g] | -
IPS phospholipase C | H2O + inositol phosphomannosylinositol phosphoceramide C (C24) → ceramide-3-(C24) + mannose-(1D-myo-inositol 1-phosphate)2 | mitochondria | - | YALI1_D23128g [YALI1D23128g] | -
IPS phospholipase C | H2O + inositol phosphomannosylinositol phosphoceramide C (C26) → ceramide-3-(C26) + mannose-(1D-myo-inositol 1-phosphate)2 | mitochondria | - | YALI1_D23128g [YALI1D23128g] | -
IPS phospholipase C | H2O + inositol phosphomannosylinositol phosphoceramide D (C24) → ceramide-4-(C24) + mannose-(1D-myo-inositol 1-phosphate)2 | mitochondria | - | YALI1_D23128g [YALI1D23128g] | -
IPS phospholipase C | H2O + inositol phosphomannosylinositol phosphoceramide D (C26) → ceramide-4-(C26) + mannose-(1D-myo-inositol 1-phosphate)2 | mitochondria | - | YALI1_D23128g [YALI1D23128g] | -
IPS phospholipase C | H2O + inositol-P-ceramide A (C24) → ceramide-1-(C24) + 1D-myo-inositol 1-phosphate + 2 H+_p+1 | endoplasmic reticulum | - | YALI1_D23128g [YALI1D23128g] | -
IPS phospholipase C | H2O + inositol-P-ceramide A (C26) → ceramide-1-(C26) + 1D-myo-inositol 1-phosphate + 2 H+_p+1 | endoplasmic reticulum | - | YALI1_D23128g [YALI1D23128g] | -
IPS phospholipase C | H2O + inositol-P-ceramide B' (C24) → ceramide-2'-(C24) + 1D-myo-inositol 1-phosphate + 2 H+_p+1 | endoplasmic reticulum | - | YALI1_D23128g [YALI1D23128g] | -
IPS phospholipase C | H2O + inositol-P-ceramide B' (C26) → ceramide-2'-(C26) + 1D-myo-inositol 1-phosphate + 2 H+_p+1 | endoplasmic reticulum | - | YALI1_D23128g [YALI1D23128g] | -
IPS phospholipase C | H2O + inositol-P-ceramide B (C24) → ceramide-2-(C24) + 1D-myo-inositol 1-phosphate + 2 H+_p+1 | endoplasmic reticulum | - | YALI1_D23128g [YALI1D23128g] | -
IPS phospholipase C | H2O + inositol-P-ceramide B (C26) → ceramide-2-(C26) + 1D-myo-inositol 1-phosphate + 2 H+_p+1 | endoplasmic reticulum | - | YALI1_D23128g [YALI1D23128g] | -
IPS phospholipase C | H2O + inositol-P-ceramide C (C24) → ceramide-3-(C24) + 1D-myo-inositol 1-phosphate + 2 H+_p+1 | endoplasmic reticulum | - | YALI1_D23128g [YALI1D23128g] | -
IPS phospholipase C | H2O + inositol-P-ceramide C (C26) → ceramide-3-(C26) + 1D-myo-inositol 1-phosphate + 2 H+_p+1 | endoplasmic reticulum | - | YALI1_D23128g [YALI1D23128g] | -
IPS phospholipase C | H2O + inositol-P-ceramide D (C24) → ceramide-4-(C24) + 1D-myo-inositol 1-phosphate + 2 H+_p+1 | endoplasmic reticulum | - | YALI1_D23128g [YALI1D23128g] | -
IPS phospholipase C | H2O + inositol-P-ceramide D (C26) → ceramide-4-(C26) + 1D-myo-inositol 1-phosphate + 2 H+_p+1 | endoplasmic reticulum | - | YALI1_D23128g [YALI1D23128g] | -
Ceramide-1 synthase (26C) | hexacosanoyl-CoA + Sphinganine → H+_p+1 + CoA + Ceramide-1 (Sphinganine:n-C26:0) | cytoplasm | - | YALI1_F09542g [YALI1F09542g] or YALI1_D05038g [YALI1D05038g] | -
Inositol phosphorylceramide synthase (ceramide-1, 26C), yeast-specific | 0.01 1-phosphatidyl-1D-myo-inositol + Ceramide-1 (Sphinganine:n-C26:0) → 0.01 1,2-Diacyl-sn-glycerol + 0.01 Inositol phosphorylceramide, ceramide-1 (26C), yeast-specific | cytoplasm | 1.14.19.17 | YALI1_D08000g [YALI1D08000g] | -
mannose-inositol phosphorylceramide synthase (ceramide-1, 26C), yeast-specific | GDP-alpha-D-mannose + 0.01 Inositol phosphorylceramide, ceramide-1 (26C), yeast-specific → H+_p+1 + GDP + 0.01 mannosylinositol phosphorylceramide A (C26) | cytoplasm | - | YALI1_F10633g [YALI1F10633g] and YALI1_F21567g [YALI1F21567g] | -
Ceramide-1 synthase (24C) | tetracosanoyl-CoA + Sphinganine → H+_p+1 + CoA + Ceramide-1 (Sphinganine:n-C24:0) | cytoplasm | - | YALI1_F09542g [YALI1F09542g] or YALI1_D05038g [YALI1D05038g] | -
Inositol phosphorylceramide synthase (ceramide-1, 24C), yeast-specific | 0.01 1-phosphatidyl-1D-myo-inositol + Ceramide-1 (Sphinganine:n-C24:0) → 0.01 1,2-Diacyl-sn-glycerol + 0.01 Inositol phosphorylceramide, ceramide-1 (24C), yeast-specific | cytoplasm | 1.14.19.17 | YALI1_D08000g [YALI1D08000g] | -
mannose-inositiol phophorylceramide synthase (ceramide-1, 24C), yeast-specific | GDP-alpha-D-mannose + 0.01 Inositol phosphorylceramide, ceramide-1 (24C), yeast-specific → H+_p+1 + GDP + 0.01 mannosylinositol phosphorylceramide A (C24) | cytoplasm | - | YALI1_F10633g [YALI1F10633g] and YALI1_F21567g [YALI1F21567g] | -
Ceramide-2 synthase (24C) | tetracosanoyl-CoA + Phytosphingosine → H+_p+1 + CoA + Ceramide-2 (Phytosphingosine:n-C24:0) | cytoplasm | - | YALI1_F09542g [YALI1F09542g] or YALI1_D05038g [YALI1D05038g] | -
Inositol phosphorylceramide synthase (ceramide-2, 24C), yeast-specific | 0.01 1-phosphatidyl-1D-myo-inositol + Ceramide-2 (Phytosphingosine:n-C24:0) → 0.01 1,2-Diacyl-sn-glycerol + 0.01 Inositol phosphorylceramide, ceramide-2 (24C), yeast-specific | cytoplasm | 1.14.19.17 | YALI1_D08000g [YALI1D08000g] | -
mannose-inositol phosphorylceramide synthase (ceramide-2, 24C), yeast-specific | GDP-alpha-D-mannose + 0.01 Inositol phosphorylceramide, ceramide-2 (24C), yeast-specific → H+_p+1 + GDP + 0.01 mannosylinositol phosphorylceramide B (C24) | cytoplasm | - | YALI1_F10633g [YALI1F10633g] and YALI1_F21567g [YALI1F21567g] | -
Ceramide-2 synthase (26C) | hexacosanoyl-CoA + Phytosphingosine → H+_p+1 + CoA + Ceramide-2 (Phytosphingosine:n-C26:0) | cytoplasm | - | YALI1_F09542g [YALI1F09542g] or YALI1_D05038g [YALI1D05038g] | -
Inositol phosphoryceramide synthase (ceramide-2, 26C), yeast-specific | 0.01 1-phosphatidyl-1D-myo-inositol + Ceramide-2 (Phytosphingosine:n-C26:0) → 0.01 1,2-Diacyl-sn-glycerol + 0.01 Inositol phosphorylceramide, ceramide-2 (26C), yeast-specific | cytoplasm | 1.14.19.17 | YALI1_D08000g [YALI1D08000g] | -
mannose-inositol phosphorylceramide synthase (ceramide-2, 26C), yeast-specific | GDP-alpha-D-mannose + 0.01 Inositol phosphorylceramide, ceramide-2 (26C), yeast-specific → H+_p+1 + GDP + 0.01 mannosylinositol phosphorylceramide B (C26) | cytoplasm | - | YALI1_F10633g [YALI1F10633g] and YALI1_F21567g [YALI1F21567g] | -
Inositol phosphorylceramide synthase (ceramide-3, 24C), yeast-specific | 0.01 1-phosphatidyl-1D-myo-inositol + Ceramide-3 (Phytosphingosine:n-C24:0OH) → 0.01 1,2-Diacyl-sn-glycerol + 0.01 Inositol phosphorylceramide, ceramide-3 (24C), yeast-specific | cytoplasm | 1.14.19.17 | YALI1_D08000g [YALI1D08000g] | -
mannose-inositol phosphorylceramide synthase (ceramide-3, 24C), yeast-specific | GDP-alpha-D-mannose + 0.01 Inositol phosphorylceramide, ceramide-3 (24C), yeast-specific → H+_p+1 + GDP + 0.01 mannosylinositol phosphorylceramide C (C24) | cytoplasm | - | YALI1_F10633g [YALI1F10633g] and YALI1_F21567g [YALI1F21567g] | -
Inositol phosphorylceramide synthase (ceramide-3, 26C), yeast-specific | 0.01 1-phosphatidyl-1D-myo-inositol + Ceramide-3 (Phytosphingosine:n-C26:0OH) → 0.01 1,2-Diacyl-sn-glycerol + 0.01 Inositol phosphorylceramide, ceramide-3 (26C), yeast-specific | cytoplasm | 1.14.19.17 | YALI1_D08000g [YALI1D08000g] | -
mannose-inositol phosphorylceramide synthase (ceramide-3, 26C), yeast-specific | GDP-alpha-D-mannose + 0.01 Inositol phosphorylceramide, ceramide-3 (26C), yeast-specific → H+_p+1 + GDP + 0.01 mannosylinositol phosphorylceramide C (C26) | cytoplasm | - | YALI1_F10633g [YALI1F10633g] and YALI1_F21567g [YALI1F21567g] | -

Genes: COBRAProtein42, YALI1_E20626g, YALI1_F17082g, YALI1_F09542g, YALI1_D25664g, YALI1_D23128g, COBRAProtein583, YALI1_C04265g, YALI1_F20637g, YALI1_E25290g, YALI1_C15776g, YALI1_B14826g, YALI1_D05038g, YALI1_D08000g, YALI1_F10633g, YALI1_F21567g